One subsystem of iPN730_A (itsamit/Lachancea-kluyveri), a genome-scale metabolic model of an organism or community that the file does not name: 15 reactions and 12 genes.
The model file names no subsystems; reactions are grouped by the subsystem or pathway that their identifiers have in BiGG, VMH, KEGG or MetaCyc, so a group may be only a fragment of its pathway.

- tetracosanoate + ATP + CoA <-> tetracosanoyl-CoA (n-C24:0CoA) + PPi + AMP in the peroxisome. fatty acid CoA ligase n C240 peroxisomal, encoded by G_PCCGCIGL_02778.
- octadecadienoate n C182 + ATP + CoA <-> Octadecynoyl_CoA + PPi + AMP in the cytosol. fatty acid CoA ligase octadecynoate, encoded by G_PCCGCIGL_01114.
- H2CO3 + Acetyl_CoA + ATP <-> Phosphate + Malonyl_CoA + ADP + H plus in the cytosol. acetyl CoA carboxylase reversible reaction (EC 6.4.1.2), encoded by G_PCCGCIGL_00117.
- H2O + Dodecanoyl_ACP <-> ddca + ACP + H plus in the cytosol. fatty acyl ACP hydrolase (EC 3.1.2.14, 3.1.2.21), encoded by G_PCCGCIGL_06469 or G_PCCGCIGL_00207.
- Malonyl_CoA + ACP <-> Malonyl acyl carrierprotein + CoA in the cytosol. Malonyl CoA ACP transacylase (EC 2.3.1.39, 2.3.1.85, 2.3.1.86), encoded by G_PCCGCIGL_06469 or G_PCCGCIGL_00207.
- Acetyl_CoA + ACP <-> Acetyl_ACP + CoA in the cytosol. Acetyl CoA ACP transacylase (EC 2.3.1.179, 2.3.1.180, 2.3.1.38), encoded by G_PCCGCIGL_06469 or G_PCCGCIGL_00207.
- Palmitate + ATP + CoA <-> Palmitoyl_CoA + PPi + AMP in the peroxisome. fatty acid CoA ligase hexadecanoate peroxisomal (EC 6.2.1.3), encoded by G_PCCGCIGL_04700.
- Palmitate + ATP + CoA <-> Palmitoyl_CoA + PPi + AMP in the cytosol. fatty acid CoA ligase hexadecanoate (EC 6.2.1.3), encoded by G_PCCGCIGL_01114.
- Malonyl acyl carrierprotein + O2 + Palmitoyl_ACP + 4 H plus + 3 NADPH -> ACP + CO2 + 3 NADP + cis-octadec-11-enoyl-[acyl-carrier protein] + 3 H2O in the mitochondria. fatty acyl ACP synthase n C181ACP mitochondrial, encoded by G_PCCGCIGL_06507 or G_PCCGCIGL_06049 or G_PCCGCIGL_02174 or G_PCCGCIGL_03370 or G_PCCGCIGL_04970 or G_PCCGCIGL_07141.
- Malonyl_CoA + ACP <-> Malonyl acyl carrierprotein + CoA in the mitochondria. Malonyl CoA ACP transacylase mitochondrial (EC 2.3.1.39, 2.3.1.85, 2.3.1.86), encoded by G_PCCGCIGL_06507 or G_PCCGCIGL_06049 or G_PCCGCIGL_02174 or G_PCCGCIGL_03370 or G_PCCGCIGL_04970 or G_PCCGCIGL_07141.
- Myristoyl-ACP + Malonyl acyl carrierprotein + 3 H plus + 2 NADPH -> ACP + CO2 + 2 NADP + Palmitoyl_ACP + H2O in the mitochondria. fatty acyl ACP synthase n C160ACP mitochondrial, encoded by G_PCCGCIGL_06507 or G_PCCGCIGL_06049 or G_PCCGCIGL_02174 or G_PCCGCIGL_03370 or G_PCCGCIGL_04970 or G_PCCGCIGL_07141.
- Acetyl_CoA + ACP <-> Acetyl_ACP + CoA in the mitochondria. Acetyl CoA ACP transacylase (EC 2.3.1.179, 2.3.1.180, 2.3.1.38), encoded by G_PCCGCIGL_06507 or G_PCCGCIGL_06049 or G_PCCGCIGL_02174 or G_PCCGCIGL_03370 or G_PCCGCIGL_04970 or G_PCCGCIGL_07141.
- Malonyl acyl carrierprotein + Palmitoyl_ACP + 3 H plus + 2 NADPH -> Octadecanoyl ACP n C180ACP + ACP + CO2 + 2 NADP + H2O in the mitochondria. fatty acyl ACP synthase n C180ACP mitochondrial, encoded by G_PCCGCIGL_06507 or G_PCCGCIGL_06049 or G_PCCGCIGL_02174 or G_PCCGCIGL_03370 or G_PCCGCIGL_04970 or G_PCCGCIGL_07141.
- Malonyl acyl carrierprotein + 3 H plus + Dodecanoyl_ACP + 2 NADPH -> Myristoyl-ACP + ACP + CO2 + 2 NADP + H2O in the mitochondria. fatty acyl ACP synthase n C140ACP mitochondrial, encoded by G_PCCGCIGL_06507 or G_PCCGCIGL_06049 or G_PCCGCIGL_02174 or G_PCCGCIGL_03370 or G_PCCGCIGL_04970 or G_PCCGCIGL_07141.
- Myristoyl-ACP + Malonyl acyl carrierprotein + O2 + 4 H plus + 3 NADPH -> ACP + CO2 + 3 NADP + Hexadecenoyl_ACP + 3 H2O in the mitochondria. fatty acyl ACP synthase n C161ACP mitochondrial, encoded by G_PCCGCIGL_06507 or G_PCCGCIGL_06049 or G_PCCGCIGL_02174 or G_PCCGCIGL_03370 or G_PCCGCIGL_04970 or G_PCCGCIGL_07141.

Genes: G_PCCGCIGL_02778, G_PCCGCIGL_01114, G_PCCGCIGL_06507, G_PCCGCIGL_06049, G_PCCGCIGL_02174, G_PCCGCIGL_03370, G_PCCGCIGL_04970, G_PCCGCIGL_07141, G_PCCGCIGL_00117, G_PCCGCIGL_06469, G_PCCGCIGL_00207, G_PCCGCIGL_04700

Subsystem: Fatty acid biosynthesis